AGORA2 Streptococcus agalactiae GB00984: Starch and sucrose metabolism
Organism: Streptococcus agalactiae GB00984
19 reactions and 12 genes.

- H2O + Sucrose 6-phosphate → D-Fructose + D-Glucose 6-phosphate in the cytosol. beta-fructofuranosidase (EC 3.2.1.26), no gene assigned.
- ADP alpha-D-glucoside(2-) → ADP + Glycogen + H+ in the cytosol. glycogen synthase (ADPGlc) (EC 2.4.1.21), encoded by SAG0375_RS112205.
- Glycogen + phosphate → D-Glucose 1-phosphate in the cytosol. glycogen phosphorylase, encoded by SAG0375_RS115675 or glgP.
- 3-Phospho-D-glyceroyl phosphate + D-Glucose 1-phosphate → 3-Phospho-D-glycerate + Alpha-D-Glucose 1,6-bisphosphate in the cytosol. 3 phospho D glyceroyl phosphate alpha D glucose 1 phosphate 6 phosphotransferase, encoded by SAG0375_RS112600.
- 2 D-Glucose 1-phosphate + H+ → Alpha-D-Glucose 1,6-bisphosphate + D-glucose in the cytosol. D Glucose 1 phosphate D glucose 1 phosphate 6 phosphotransferase irreversible, encoded by WP_001062640.1.
- 2 Sucrose ⇌ 1F-beta-D-Fructosylsucrose + D-glucose in the cytosol. Sucrose:sucrose 1F-beta-D-fructosyltransferase, encoded by SAG0375_RS118460 or QOR44_RS01680.
- maltopentaose + phosphate ⇌ D-Glucose 1-phosphate + Maltotetraose in the cytosol. Maltodextrin phosphorylase (maltopentaose) (EC 2.4.1.1), encoded by SAG0375_RS115675 or glgP.
- Maltohexaose + phosphate ⇌ D-Glucose 1-phosphate + maltopentaose in the cytosol. Maltodextrin phosphorylase (maltohexaose) (EC 2.4.1.1), encoded by SAG0375_RS115675 or glgP.
- maltoheptaose + phosphate ⇌ D-Glucose 1-phosphate + Maltohexaose in the cytosol. Maltodextrin phosphorylase (maltoheptaose) (EC 2.4.1.1), encoded by glgP or SAG0375_RS115675.
- Maltose + Maltohexaose → D-glucose + maltoheptaose in the cytosol. Amylomaltase (maltohexaose) (EC 2.4.1.25), encoded by SAG0375_RS115670.
- Maltose + maltopentaose → D-glucose + Maltohexaose in the cytosol. Amylomaltase (maltopentaose) (EC 2.4.1.25), encoded by SAG0375_RS115670.
- Maltose + Maltotetraose → D-glucose + maltopentaose in the cytosol. Amylomaltase (maltotetraose) (EC 2.4.1.25), encoded by SAG0375_RS115670.
- H2O + Maltose 6-phosphate → D-Glucose 6-phosphate + D-glucose in the cytosol. maltose-6-phosphate hydrolase (EC 3.2.1.122), no gene assigned.
- H2O + maltotriose → D-glucose + Maltose in the cytosol. Maltodextrin Glucosidase (Maltotriose) (EC 3.2.1.20), no gene assigned.
- Maltose + maltotriose → D-glucose + Maltotetraose in the cytosol. Amylomaltase (maltotriose) (EC 2.4.1.25), encoded by SAG0375_RS115670.
- Acetyl-CoA + Maltose ⇌ Acetyl-maltose + CoA in the cytosol. maltose O-acetyltransferase (EC 2.3.1.79), encoded by SAG0375_RS119965.
- 399 H2O + pullulan (n=1200 repeat units, alpha-1,4 and alph-1,6 bounds) → 400 maltotriose in the extracellular space. pullulane hydrolysis by alpha-1,6 pullulanase and alpha-amylase (EC 3.2.1.41), no gene assigned.
- H2O + alpha,alpha-Trehalose 6-phosphate → D-Glucose 6-phosphate + D-glucose in the cytosol. trehalose-6-phosphate hydrolase (EC 3.2.1.93), encoded by SAG0375_RS116805.
- H2O + Trehalose → 2 D-glucose in the cytosol. Alpha, Alpha-Trehalase (EC 3.2.1.28), encoded by WP_000966715.1 or SAG0375_RS114575.